Biosynthesis of secondary metabolites - Escherichia coli O104:H4 2009EL-2050 (EAEC) (part 2 of 3)
KEGG pathway esm01110
Organism: Escherichia coli O104:H4 2009EL-2050 (EAEC) (Prokaryotes > Bacteria > Enterobacteria > Escherichia)
The steps and any description are KEGG's general ones. This genome's genes are matched to them by orthology.

[Pantothenate biosynthesis, valine/L-aspartate => pantothenate (module M00119, complete in this genome)]
4. New starting compound: L-Aspartate <=> beta-Alanine. L-Aspartate <=> beta-Alanine + CO2 (R00489, EC 4.1.1.11, 4.1.1.15). Catalysed by aspartate 1-decarboxylase: O3M_20810; glutamate decarboxylase: O3M_01340, O3M_12995.
5. (R)-Pantoate + beta-Alanine <=> Pantothenate. ATP + (R)-Pantoate + beta-Alanine <=> AMP + Diphosphate + Pantothenate (R02473, EC 6.3.2.1). Catalysed by pantoate--beta-alanine ligase: panC (O3M_20800).

[Leucine biosynthesis, 2-oxoisovalerate => 2-oxoisocaproate (module M00432, complete in this genome)]
1. 3-Methyl-2-oxobutanoic acid + Acetyl-CoA <=> alpha-Isopropylmalate. alpha-Isopropylmalate + CoA <=> Acetyl-CoA + 3-Methyl-2-oxobutanoic acid + H2O (R01213, EC 2.3.3.13). Catalysed by 2-isopropylmalate synthase: O3M_21080.
2. alpha-Isopropylmalate <=> (2R,3S)-3-Isopropylmalate. alpha-Isopropylmalate <=> 2-Isopropylmaleate + H2O (R03968, EC 4.2.1.33). Catalysed by 3-isopropylmalate/(R)-2-methylmalate dehydratase large subunit: O3M_21090; 3-isopropylmalate/(R)-2-methylmalate dehydratase small subunit: leuD (O3M_21095). Then: (2R,3S)-3-Isopropylmalate <=> 2-Isopropylmaleate + H2O (R04001, EC 4.2.1.33). Catalysed by 3-isopropylmalate/(R)-2-methylmalate dehydratase large subunit: O3M_21090; 3-isopropylmalate/(R)-2-methylmalate dehydratase small subunit: leuD.
3. (2R,3S)-3-Isopropylmalate => 4-Methyl-2-oxopentanoate. (2R,3S)-3-Isopropylmalate + NAD+ <=> (2S)-2-Isopropyl-3-oxosuccinate + NADH + H+ (R04426, EC 1.1.1.85). Catalysed by 3-isopropylmalate dehydrogenase: O3M_21085. Then: 4-Methyl-2-oxopentanoate + CO2 <=> (2S)-2-Isopropyl-3-oxosuccinate (R01652). Non-enzymatic.

[Aerobactin biosynthesis, lysine => aerobactin (module M00918, complete in this genome)]
1. L-Lysine <=> N6-Hydroxy-L-lysine. L-Lysine + Oxygen + NADPH + H+ <=> N6-Hydroxy-L-lysine + NADP+ + H2O (R00448, EC 1.14.13.59). Catalysed by lysine N6-hydroxylase: O3M_22985.
2. N6-Hydroxy-L-lysine <=> N6-Acetyl-N6-hydroxy-L-lysine. Acetyl-CoA + N6-Hydroxy-L-lysine <=> CoA + N6-Acetyl-N6-hydroxy-L-lysine (R03168, EC 2.3.1.102). Catalysed by acetyl CoA:N6-hydroxylysine acetyl transferase: O3M_22995.
3. N6-Acetyl-N6-hydroxy-L-lysine + Citrate <=> N2-Citryl-N6-acetyl-N6-hydroxy-L-lysine. Citrate + N6-Acetyl-N6-hydroxy-L-lysine + ATP <=> N2-Citryl-N6-acetyl-N6-hydroxy-L-lysine + AMP + Diphosphate (R10090, EC 6.3.2.38). Catalysed by N2-citryl-N6-acetyl-N6-hydroxylysine synthase: O3M_23000.
4. N2-Citryl-N6-acetyl-N6-hydroxy-L-lysine <=> Aerobactin. N2-Citryl-N6-acetyl-N6-hydroxy-L-lysine + N6-Acetyl-N6-hydroxy-L-lysine + ATP <=> Aerobactin + AMP + Diphosphate (R10091, EC 6.3.2.39). Catalysed by aerobactin synthase: O3M_22990.

[Phenylalanine biosynthesis, chorismate => phenylpyruvate => phenylalanine (module M00024, complete in this genome)]
1. Chorismate <=> Prephenate (R01715, EC 5.4.99.5). Catalysed by chorismate mutase / prephenate dehydratase: pheA (O3M_06480); chorismate mutase / prephenate dehydrogenase: tyrA (O3M_06475).
2. Prephenate <=> Phenylpyruvate. Prephenate <=> Phenylpyruvate + H2O + CO2 (R01373, EC 4.2.1.51). Catalysed by chorismate mutase / prephenate dehydratase: pheA.
3. Phenylpyruvate <=> L-Phenylalanine. L-Phenylalanine + 2-Oxoglutarate <=> Phenylpyruvate + L-Glutamate (R00694, EC 2.6.1.1, 2.6.1.57, 2.6.1.9). Catalysed by aspartate aminotransferase: O3M_16680; histidinol-phosphate aminotransferase: O3M_09275; aromatic-amino-acid transaminase: O3M_23505.

[Cysteine biosynthesis, serine => cysteine (module M00021, complete in this genome)]
1. L-Serine <=> O-Acetyl-L-serine. L-Serine + Acetyl-CoA <=> O-Acetyl-L-serine + CoA (R00586, EC 2.3.1.30). Catalysed by serine O-acetyltransferase: cysE (O3M_00820).
2. O-Acetyl-L-serine + Hydrogen sulfide <=> L-Cysteine. O-Acetyl-L-serine + Hydrogen sulfide <=> L-Cysteine + Acetate (R00897, EC 2.5.1.47). Catalysed by cysteine synthase: O3M_07380.

[C10-C20 isoprenoid biosynthesis, bacteria (module M00364, complete in this genome)]
1. Dimethylallyl diphosphate + Isopentenyl diphosphate <=> Geranyl diphosphate. Dimethylallyl diphosphate + Isopentenyl diphosphate <=> Diphosphate + Geranyl diphosphate (R01658, EC 2.5.1.1). Catalysed by farnesyl diphosphate synthase: O3M_19385.
2. Geranyl diphosphate + Isopentenyl diphosphate <=> trans,trans-Farnesyl diphosphate. Geranyl diphosphate + Isopentenyl diphosphate <=> Diphosphate + trans,trans-Farnesyl diphosphate (R02003, EC 2.5.1.10). Catalysed by farnesyl diphosphate synthase: O3M_19385.
3. trans,trans-Farnesyl diphosphate + Isopentenyl diphosphate <=> Geranylgeranyl diphosphate. Reaction R02061. No gene is listed for this step.

[Lysine biosynthesis, DAP aminotransferase pathway, aspartate => lysine (module M00527, partly present)]
1. L-Aspartate <=> 4-Phospho-L-aspartate. Reaction R00480 (O3M_23665, thrA, metL), as in step 1 of module M00018.
2. 4-Phospho-L-aspartate <=> L-Aspartate 4-semialdehyde. Reaction R02291 (O3M_01930), as in step 2 of module M00018.
3. L-Aspartate 4-semialdehyde <=> (2S,4S)-4-Hydroxy-2,3,4,5-tetrahydrodipicolinate. L-Aspartate 4-semialdehyde + Pyruvate <=> (2S,4S)-4-Hydroxy-2,3,4,5-tetrahydrodipicolinate + H2O (R10147, EC 4.3.3.7). Catalysed by 4-hydroxy-tetrahydrodipicolinate synthase: O3M_07085.
4. (2S,4S)-4-Hydroxy-2,3,4,5-tetrahydrodipicolinate <=> 2,3,4,5-Tetrahydrodipicolinate. 2,3,4,5-Tetrahydrodipicolinate + NAD+ + H2O <=> (2S,4S)-4-Hydroxy-2,3,4,5-tetrahydrodipicolinate + NADH + H+ (R04198, EC 1.17.1.8). Catalysed by 4-hydroxy-tetrahydrodipicolinate reductase: O3M_21295. Alternatively: 2,3,4,5-Tetrahydrodipicolinate + NADP+ + H2O <=> (2S,4S)-4-Hydroxy-2,3,4,5-tetrahydrodipicolinate + NADPH + H+ (R04199, EC 1.17.1.8). Catalysed by 4-hydroxy-tetrahydrodipicolinate reductase: O3M_21295.
5. 2,3,4,5-Tetrahydrodipicolinate <=> LL-2,6-Diaminoheptanedioate. Reaction R07613. No gene is listed for this step.
6. LL-2,6-Diaminoheptanedioate <=> meso-2,6-Diaminoheptanedioate (R02735, EC 5.1.1.7). Catalysed by diaminopimelate epimerase: dapF (O3M_24740).
7. meso-2,6-Diaminoheptanedioate <=> L-Lysine. meso-2,6-Diaminoheptanedioate <=> L-Lysine + CO2 (R00451, EC 4.1.1.20). Catalysed by diaminopimelate decarboxylase: O3M_05365.

[Ornithine-ammonia cycle (module M00978, partly present)]
1. Ammonia <=> L-Glutamine. ATP + L-Glutamate + Ammonia <=> ADP + Orthophosphate + L-Glutamine (R00253, EC 6.3.1.2). Catalysed by glutamine synthetase: glnA (O3M_24450).
2. L-Glutamine <=> Carbamoyl phosphate. 2 ATP + L-Glutamine + HCO3- + H2O <=> 2 ADP + Orthophosphate + L-Glutamate + Carbamoyl phosphate (R00575, EC 6.3.5.5). Catalysed by carbamoyl-phosphate synthase large subunit: carB (O3M_21280); carbamoyl-phosphate synthase small subunit: O3M_21285.
3. Carbamoyl phosphate <=> L-Citrulline. Carbamoyl phosphate + L-Ornithine <=> Orthophosphate + L-Citrulline (R01398, EC 2.1.3.3). Catalysed by ornithine carbamoyltransferase: O3M_22265.
4. L-Citrulline <=> N-(L-Arginino)succinate. ATP + L-Citrulline + L-Aspartate <=> AMP + Diphosphate + N-(L-Arginino)succinate (R01954, EC 6.3.4.5). Catalysed by argininosuccinate synthase: O3M_03120.
5. N-(L-Arginino)succinate <=> L-Arginine. N-(L-Arginino)succinate <=> Fumarate + L-Arginine (R01086, EC 4.3.2.1). Catalysed by argininosuccinate lyase: O3M_23950.
6. L-Arginine <=> CO2 + Ammonia. Reaction R13308. No gene is listed for this step.

[Trehalose biosynthesis, D-glucose-1P => trehalose (module M00565, partly present)]
1. D-Glucose 1-phosphate <=> ADP-glucose. ATP + D-Glucose 1-phosphate <=> Diphosphate + ADP-glucose (R00948, EC 2.7.7.27). Catalysed by glucose-1-phosphate adenylyltransferase: glgC (O3M_01945).
2. ADP-glucose <=> Amylose. ADP-glucose + Amylose <=> ADP + Amylose (R02421, EC 2.4.1.21). Catalysed by starch synthase: glgA (O3M_01950).
3. Amylose <=> Starch (R02110, EC 2.4.1.18). Catalysed by 1,4-alpha-glucan branching enzyme: O3M_01935.
4. Starch <=> Maltodextrin. Reaction R11261. No gene is listed for this step.
5. Maltodextrin <=> 1-alpha-D-[(1->4)-alpha-D-Glucosyl](n-1)-alpha-D-glucopyranoside. Reaction R01824. No gene is listed for this step.
6. 1-alpha-D-[(1->4)-alpha-D-Glucosyl](n-1)-alpha-D-glucopyranoside <=> alpha,alpha-Trehalose. Reaction R11256. No gene is listed for this step.

[dTDP-L-Rha biosynthesis, Glc-1P => dTDP-L-Rha (module M00793, partly present)]
1. D-Glucose 1-phosphate <=> dTDP-glucose. dTTP + D-Glucose 1-phosphate <=> Diphosphate + dTDP-glucose (R02328, EC 2.7.7.24). Catalysed by glucose-1-phosphate thymidylyltransferase: O3M_24840.
2. dTDP-glucose <=> dTDP-4-oxo-6-deoxy-D-glucose. dTDP-glucose <=> dTDP-4-oxo-6-deoxy-D-glucose + H2O (R06513, EC 4.2.1.46). Catalysed by dTDP-glucose 4,6-dehydratase: O3M_24845.
3. dTDP-4-oxo-6-deoxy-D-glucose <=> dTDP-4-dehydro-beta-L-rhamnose. Reaction R06514. No gene is listed for this step.
4. dTDP-4-dehydro-beta-L-rhamnose <=> dTDP-L-rhamnose. Reaction R02777. No gene is listed for this step.

[Further reactions]
3-Oxo-OPC8-CoA <=> OPC6-CoA. OPC6-CoA + Acetyl-CoA <=> CoA + 3-Oxo-OPC8-CoA (R07891, EC 2.3.1.16). Catalysed by acetyl-CoA acyltransferase: fadI (O3M_07735), fadA (O3M_24560).
3-Oxo-OPC6-CoA <=> OPC4-CoA. OPC4-CoA + Acetyl-CoA <=> CoA + 3-Oxo-OPC6-CoA (R07895, EC 2.3.1.16). Catalysed by acetyl-CoA acyltransferase: fadI, fadA.
3-Oxo-OPC4-CoA <=> (+)-7-Isojasmonic acid CoA. (+)-7-Isojasmonic acid CoA + Acetyl-CoA <=> CoA + 3-Oxo-OPC4-CoA (R07899, EC 2.3.1.16). Catalysed by acetyl-CoA acyltransferase: fadI, fadA.
Acetyl-CoA <=> Acetoacetyl-CoA. 2 Acetyl-CoA <=> CoA + Acetoacetyl-CoA (R00238, EC 2.3.1.16, 2.3.1.9). Catalysed by acetyl-CoA C-acetyltransferase: O3M_05335; acetyl-CoA acyltransferase: fadI, fadA.
trans-Anhydromevalonate 5-phosphate <=> Isopentenyl phosphate. trans-Anhydromevalonate 5-phosphate <=> Isopentenyl phosphate + CO2 (R12895, EC 4.1.1.126). Catalysed by flavin prenyltransferase: O3M_05880, O3M_07890.
2-Phosphoglycolate <=> Glycolate. 2-Phosphoglycolate + H2O <=> Glycolate + Orthophosphate (R01334, EC 3.1.3.18). Catalysed by phosphoglycolate phosphatase: O3M_02190.
Glycolate + Oxygen <=> Glyoxylate + Hydrogen peroxide (R00475, EC 1.1.3.15). Catalysed by glycolate dehydrogenase FAD-linked subunit: O3M_04095; glycolate dehydrogenase FAD-binding subunit: glcE (O3M_04100); glycolate dehydrogenase iron-sulfur subunit: glcF (O3M_04105).
Hydrogen peroxide <=> Oxygen. 2 Hydrogen peroxide <=> Oxygen + 2 H2O (R00009, EC 1.11.1.6). Catalysed by catalase: katE (O3M_11285).
Glycine <=> L-Serine. 5,10-Methylenetetrahydrofolate + Glycine + H2O <=> Tetrahydrofolate + L-Serine (R00945, EC 2.1.2.1). Catalysed by glycine hydroxymethyltransferase: glyA (O3M_06705).
Hydroxypyruvate <=> D-Glycerate. D-Glycerate + NAD+ <=> Hydroxypyruvate + NADH + H+ (R01388, EC 1.1.1.81). Catalysed by glyoxylate/hydroxypyruvate/2-ketogluconate reductase: O3M_01125; glyoxylate/hydroxypyruvate reductase: ghrA (O3M_15365).
Hydroxypyruvate <=> D-Glycerate. D-Glycerate + NADP+ <=> Hydroxypyruvate + NADPH + H+ (R01392, EC 1.1.1.79, 1.1.1.81). Catalysed by glyoxylate/hydroxypyruvate/2-ketogluconate reductase: O3M_01125; glyoxylate/hydroxypyruvate reductase: ghrA.
Glycine <=> Ammonia. Glycine + Tetrahydrofolate + NAD+ <=> 5,10-Methylenetetrahydrofolate + Ammonia + CO2 + NADH + H+ (R01221, EC 1.4.1.27). Catalysed by glycine cleavage system P protein (glycine dehydrogenase): O3M_04995; dihydrolipoyl dehydrogenase: O3M_20885; glycine cleavage system T protein (aminomethyltransferase): gcvT (O3M_04985); glycine cleavage system H protein: O3M_04990.
3,4-Dihydroxy-L-phenylalanine <=> 4,5-seco-Dopa. 3,4-Dihydroxy-L-phenylalanine + Oxygen <=> 4,5-seco-Dopa (R08836, EC 1.13.11.-). Catalysed by 4,5-DOPA dioxygenase extradiol: O3M_03790.
D-Fructose 6-phosphate <=> D-Mannose 6-phosphate. D-Mannose 6-phosphate <=> D-Fructose 6-phosphate (R00772, EC 5.3.1.8). Catalysed by mannose-6-phosphate isomerase: O3M_12135.
D-Mannose 6-phosphate <=> D-Mannose 1-phosphate (R01818, EC 5.4.2.8). Catalysed by phosphomannomutase: O3M_09150.
D-Mannose 1-phosphate <=> GDP-mannose. GTP + D-Mannose 1-phosphate <=> Diphosphate + GDP-mannose (R00885, EC 2.7.7.13). Catalysed by mannose-1-phosphate guanylyltransferase: cpsB (O3M_09145).
Anthraniloyl-CoA <=> 2-Methylquinolin-4-ol. Anthraniloyl-CoA + 2 Malonyl-CoA <=> 2-Methylquinolin-4-ol + 3 CO2 + 3 CoA (R12049, EC 2.3.1.-). Catalysed by acyl carrier protein: O3M_04070, O3M_15065.
Indoleglycerol phosphate <=> Indole. Indoleglycerol phosphate <=> Indole + D-Glyceraldehyde 3-phosphate (R02340, EC 4.2.1.20). Catalysed by tryptophan synthase alpha chain: trpA; tryptophan synthase beta chain: O3M_14015.
L-Methionine <=> S-Adenosyl-L-methionine. Orthophosphate + Diphosphate + S-Adenosyl-L-methionine <=> ATP + L-Methionine + H2O (R00177, EC 2.5.1.6). Catalysed by S-adenosylmethionine synthetase: O3M_04785.
Prephenate <=> L-Arogenate. Oxaloacetate + L-Arogenate <=> L-Aspartate + Prephenate (R01731, EC 2.6.1.57). Catalysed by aromatic-amino-acid transaminase: O3M_23505.
L-Arogenate <=> L-Phenylalanine. L-Arogenate <=> L-Phenylalanine + H2O + CO2 (R00691, EC 4.2.1.51). Catalysed by chorismate mutase / prephenate dehydratase: pheA.
L-Lysine <=> Cadaverine. L-Lysine <=> Cadaverine + CO2 (R00462, EC 4.1.1.18). Catalysed by lysine decarboxylase: O3M_20540, O3M_23135.
L-Glutamate + L-Cysteine => gamma-L-Glutamyl-L-cysteine. ATP + L-Glutamate + L-Cysteine <=> ADP + Orthophosphate + gamma-L-Glutamyl-L-cysteine (R00894, EC 6.3.2.2). Catalysed by glutamate---cysteine ligase: O3M_06160.
trans,trans-Farnesyl diphosphate <=> di-trans,poly-cis-Undecaprenyl diphosphate. trans,trans-Farnesyl diphosphate + 8 Isopentenyl diphosphate <=> di-trans,poly-cis-Undecaprenyl diphosphate + 8 Diphosphate (R06447, EC 2.5.1.31). Catalysed by undecaprenyl diphosphate synthase: O3M_20600.
trans,trans-Farnesyl diphosphate <=> all-trans-Octaprenyl diphosphate. trans,trans-Farnesyl diphosphate + 5 Isopentenyl diphosphate <=> all-trans-Octaprenyl diphosphate + 5 Diphosphate (R09248, EC 2.5.1.90). Catalysed by octaprenyl-diphosphate synthase: O3M_03050.
Acyl-carrier protein + Malonyl-CoA <=> Malonyl-[acyl-carrier protein]. Malonyl-CoA + Acyl-carrier protein <=> CoA + Malonyl-[acyl-carrier protein] (R01626, EC 2.3.1.39). Catalysed by [acyl-carrier-protein] S-malonyltransferase: O3M_15075, O3M_15830.
Acetyl-CoA <=> Malonyl-CoA. ATP + Acetyl-CoA + HCO3- <=> ADP + Orthophosphate + Malonyl-CoA (R00742, EC 6.4.1.2). Catalysed by acetyl-CoA carboxylase, biotin carboxylase subunit: O3M_02730; acetyl-CoA carboxylase carboxyl transferase subunit alpha: O3M_20545; acetyl-CoA carboxylase carboxyl transferase subunit beta: O3M_07865; acetyl-CoA carboxylase biotin carboxyl carrier protein: O3M_02735.
Acetate <=> Acetyl-CoA. ATP + Acetate + CoA <=> AMP + Diphosphate + Acetyl-CoA (R00235, EC 6.2.1.1). Catalysed by acetyl-CoA synthetase: O3M_23425.
Propanoyl-CoA + Acetyl-CoA <=> 2-Methylacetoacetyl-CoA. Propanoyl-CoA + Acetyl-CoA <=> CoA + 2-Methylacetoacetyl-CoA (R00927, EC 2.3.1.16). Catalysed by acetyl-CoA acyltransferase: fadI, fadA.
cis-beta-D-Glucosyl-2-hydroxycinnamate <=> cis-2-Hydroxycinnamate. cis-beta-D-Glucosyl-2-hydroxycinnamate + H2O <=> cis-2-Hydroxycinnamate + D-Glucose (R04998, EC 3.2.1.21). Catalysed by beta-glucosidase: O3M_08735.
Acetaldehyde <=> Acetate. Acetaldehyde + NADP+ + H2O <=> Acetate + NADPH + H+ (R00711, EC 1.2.1.-). Catalysed by aldehyde dehydrogenase: O3M_00935.
Malonyl-CoA <=> Dodecanoyl-[acyl-carrier protein]. Malonyl-CoA + Acetyl-CoA <=> Dodecanoyl-[acyl-carrier protein] (R11671). Catalysed by 3-oxoacyl-[acyl-carrier protein] reductase: fabG (O3M_15070); enoyl-[acyl-carrier protein] reductase I: O3M_13865; [acyl-carrier-protein] S-malonyltransferase: O3M_15075, O3M_15830.
L-Aspartate <=> Oxaloacetate. L-Aspartate + 2-Oxoglutarate <=> Oxaloacetate + L-Glutamate (R00355, EC 2.6.1.1). Catalysed by aspartate aminotransferase: O3M_16680.
Oxaloacetate <=> Phosphoenolpyruvate. ATP + Oxaloacetate <=> ADP + Phosphoenolpyruvate + CO2 (R00341, EC 4.1.1.49). Catalysed by phosphoenolpyruvate carboxykinase (ATP): O3M_02100.
Phosphoenolpyruvate + Glycerone <=> Pyruvate + Glycerone phosphate (R01012, EC 2.7.1.121). Catalysed by phosphoenolpyruvate---glycerone phosphotransferase subunit DhaK: O3M_14635.
Pyruvate <=> Phosphoenolpyruvate. ATP + Pyruvate + H2O <=> AMP + Phosphoenolpyruvate + Orthophosphate (R00199, EC 2.7.9.2). Catalysed by pyruvate, water dikinase: O3M_11685.
Pyruvate <=> Phosphoenolpyruvate. ATP + Pyruvate <=> ADP + Phosphoenolpyruvate (R00200, EC 2.7.1.40). Catalysed by pyruvate kinase: O3M_10635, O3M_11820.
Pyruvate <=> Acetyl-CoA. Pyruvate + CoA + NAD+ <=> Acetyl-CoA + CO2 + NADH + H+ (R00209, EC 1.2.1.104). Catalysed by pyruvate dehydrogenase E1 component: aceE (O3M_20895); dihydrolipoyl dehydrogenase: O3M_20885; pyruvate dehydrogenase E2 component (dihydrolipoyllysine-residue acetyltransferase): aceF (O3M_20890).
Pyruvate <=> Acetyl-CoA. 2 Reduced ferredoxin + Acetyl-CoA + CO2 + 2 H+ <=> 2 Oxidized ferredoxin + Pyruvate + CoA (R01196, EC 1.2.7.1). Catalysed by pyruvate-ferredoxin/flavodoxin oxidoreductase: O3M_13560.
4-Coumarate <=> 4-Hydroxystyrene. 4-Coumarate <=> 4-Hydroxystyrene + CO2 (R02952, EC 4.1.1.102). Catalysed by flavin prenyltransferase: O3M_05880, O3M_07890.
Sinapyl alcohol <=> Syringyl lignin (R03919, EC 1.11.1.21). Catalysed by catalase-peroxidase: O3M_24040.
Dopamine <=> 3,4-Dihydroxyphenylacetaldehyde. Dopamine + H2O + Oxygen <=> 3,4-Dihydroxyphenylacetaldehyde + Ammonia + Hydrogen peroxide (R04300, EC 1.4.3.21). Catalysed by primary-amine oxidase: tynA (O3M_13515).
L-Tyrosine <=> 3-(4-Hydroxyphenyl)pyruvate. L-Tyrosine + 2-Oxoglutarate <=> 3-(4-Hydroxyphenyl)pyruvate + L-Glutamate (R00734, EC 2.6.1.1, 2.6.1.57, 2.6.1.9). Catalysed by aspartate aminotransferase: O3M_16680; histidinol-phosphate aminotransferase: O3M_09275; aromatic-amino-acid transaminase: O3M_23505.
Coniferyl alcohol <=> Guaiacyl lignin (R02596, EC 1.11.1.21). Catalysed by catalase-peroxidase: O3M_24040.
4-Coumaryl alcohol <=> p-Hydroxyphenyl lignin (R04007, EC 1.11.1.21). Catalysed by catalase-peroxidase: O3M_24040.
Dimethylallyl diphosphate <=> tRNA containing 6-isopentenyladenosine. Dimethylallyl diphosphate + tRNA adenine <=> Diphosphate + tRNA containing 6-isopentenyladenosine (R01122, EC 2.5.1.75). Catalysed by tRNA dimethylallyltransferase: miaA (O3M_22695).
Dimethylallyl diphosphate <=> 1-Hydroxy-2-methyl-2-butenyl 4-diphosphate. Dimethylallyl diphosphate + 2 Oxidized ferredoxin + H2O <=> 1-Hydroxy-2-methyl-2-butenyl 4-diphosphate + 2 Reduced ferredoxin + 2 H+ (R08210, EC 1.17.7.4). Catalysed by 4-hydroxy-3-methylbut-2-en-1-yl diphosphate reductase: ispH.
Menaquinone <=> Menaquinol. Menaquinone + H+ + NADH <=> Menaquinol + NAD+ (R02964, EC 1.6.5.2). Catalysed by NAD(P)H dehydrogenase (quinone): O3M_16300; NAD(P)H dehydrogenase (quinone): O3M_22480.
Isochorismate <=> (2S,3S)-2,3-Dihydro-2,3-dihydroxybenzoate. Isochorismate + H2O <=> (2S,3S)-2,3-Dihydro-2,3-dihydroxybenzoate + Pyruvate (R03037, EC 3.3.2.1). Catalysed by bifunctional isochorismate lyase / aryl carrier protein: O3M_18595.
(2S,3S)-2,3-Dihydro-2,3-dihydroxybenzoate <=> 2,3-Dihydroxybenzoate. (2S,3S)-2,3-Dihydro-2,3-dihydroxybenzoate + NAD+ <=> 2,3-Dihydroxybenzoate + NADH + H+ (R01505, EC 1.3.1.28). Catalysed by 2,3-dihydro-2,3-dihydroxybenzoate dehydrogenase: O3M_18590.
2,3-Dihydroxybenzoate <=> Enterochelin. 6 ATP + 3 2,3-Dihydroxybenzoate + 3 L-Serine <=> Enterochelin + 6 AMP + 6 Diphosphate (R07644, EC 6.3.2.14). Catalysed by bifunctional isochorismate lyase / aryl carrier protein: O3M_18595; enterobactin synthetase component D / holo-[acyl-carrier protein] synthase: O3M_18660; 2,3-dihydroxybenzoate---[aryl-carrier protein] ligase: entE (O3M_18600); L-serine---[L-seryl-carrier protein] ligase: entF (O3M_18640).
Isochorismate <=> Salicylate. Isochorismate <=> Salicylate + Pyruvate (R06602, EC 4.2.99.21). Catalysed by salicylate synthetase: O3M_09695.
Phylloquinol <=> Phylloquinone. Phylloquinone + NADH + H+ <=> Phylloquinol + NAD+ (R03816, EC 1.6.5.2). Catalysed by NAD(P)H dehydrogenase (quinone): O3M_16300; NAD(P)H dehydrogenase (quinone): O3M_22480.
L-Valine <=> 3-Methyl-2-oxobutanoic acid. L-Valine + Pyruvate <=> 3-Methyl-2-oxobutanoic acid + L-Alanine (R01215, EC 2.6.1.66). Catalysed by valine--pyruvate aminotransferase: avtA (O3M_01025); alanine-synthesizing transaminase: O3M_08000.
2-Oxoglutarate <=> Succinyl-CoA. 2-Oxoglutarate + CoA + NAD+ <=> Succinyl-CoA + CO2 + NADH + H+ (R08549, EC 1.2.1.105). Catalysed by 2-oxoglutarate dehydrogenase E1 component: sucA (O3M_17995); dihydrolipoyl dehydrogenase: O3M_20885; 2-oxoglutarate dehydrogenase E2 component (dihydrolipoamide succinyltransferase): O3M_17990.
L-Glutamate <=> 2-Oxoglutarate. 2 L-Glutamate + NADP+ <=> L-Glutamine + 2-Oxoglutarate + NADPH + H+ (R00114, EC 1.4.1.13). Catalysed by glutamate synthase (NADPH) large chain: gltB (O3M_02925); glutamate synthase (NADPH) small chain: gltD (O3M_02920).
L-Glutamate <=> L-Glutamyl 5-phosphate. ATP + L-Glutamate <=> ADP + L-Glutamyl 5-phosphate (R00239, EC 2.7.2.11). Catalysed by glutamate 5-kinase: O3M_20155.
L-Glutamate <=> N-Acetyl-L-glutamate. Acetyl-CoA + L-Glutamate <=> CoA + N-Acetyl-L-glutamate (R00259, EC 2.3.1.1). Catalysed by amino-acid N-acetyltransferase: O3M_05465.
N-Acetyl-L-glutamate <=> N-Acetyl-L-glutamate 5-phosphate. ATP + N-Acetyl-L-glutamate <=> ADP + N-Acetyl-L-glutamate 5-phosphate (R02649, EC 2.7.2.8). Catalysed by acetylglutamate kinase: O3M_23955.
Uroporphyrinogen I <=> Coproporphyrinogen I. Uroporphyrinogen I <=> Coproporphyrinogen I + 4 CO2 (R04972, EC 4.1.1.37). Catalysed by uroporphyrinogen decarboxylase: hemE.
Heme <=> Heme O. Heme + H2O + trans,trans-Farnesyl diphosphate <=> Heme O + Diphosphate (R07411, EC 2.5.1.141). Catalysed by heme o synthase: O3M_19335.
3-Phospho-D-glycerate <=> 3-Phospho-D-glyceroyl phosphate. ATP + 3-Phospho-D-glycerate <=> ADP + 3-Phospho-D-glyceroyl phosphate (R01512, EC 2.7.2.3). Catalysed by phosphoglycerate kinase: pgk (O3M_04885).
3-Phospho-D-glycerate <=> 3-Phosphonooxypyruvate. 3-Phospho-D-glycerate + NAD+ <=> 3-Phosphonooxypyruvate + NADH + H+ (R01513, EC 1.1.1.95). Catalysed by D-3-phosphoglycerate dehydrogenase / 2-oxoglutarate reductase: O3M_04950.
L-Serine <=> Pyruvate. L-Serine <=> Pyruvate + Ammonia (R00220, EC 4.3.1.17, 4.3.1.19). Catalysed by L-serine dehydratase: O3M_03420, O3M_05555, O3M_10850; threonine dehydratase: O3M_03395, O3M_24925.
L-Serine <=> O-Phospho-L-serine. O-Phospho-L-serine + H2O <=> L-Serine + Orthophosphate (R00582, EC 3.1.3.3). Catalysed by phosphoserine phosphatase: serB (O3M_21505).
O-Phospho-L-serine <=> 3-Phosphonooxypyruvate. O-Phospho-L-serine + 2-Oxoglutarate <=> 3-Phosphonooxypyruvate + L-Glutamate (R04173, EC 2.6.1.52). Catalysed by phosphoserine aminotransferase: O3M_16790.
L-Cystathionine <=> L-Homocysteine. L-Cystathionine + H2O <=> L-Homocysteine + Ammonia + Pyruvate (R01286, EC 4.4.1.13). Catalysed by cysteine-S-conjugate beta-lyase: O3M_03925; cysteine-S-conjugate beta-lyase: O3M_12090.
L-Homocysteine <=> L-Methionine. 5-Methyltetrahydrofolate + L-Homocysteine <=> Tetrahydrofolate + L-Methionine (R00946, EC 2.1.1.13). Catalysed by 5-methyltetrahydrofolate--homocysteine methyltransferase: metH (O3M_23705).
2-(2'-Methylthio)ethylmalic acid <=> 3-(2'-Methylthio)ethylmalic acid (R08620, EC 4.2.1.170). Catalysed by 3-isopropylmalate/(R)-2-methylmalate dehydratase large subunit: O3M_21090.
2-Oxo-5-methylthiopentanoic acid <=> Homomethionine. 2-Oxo-5-methylthiopentanoic acid + L-Amino acid <=> Homomethionine + 2-Oxo acid (R08622, EC 2.6.1.-). Catalysed by branched-chain amino acid aminotransferase: O3M_24935.
L-Homocysteine <=> L-Methionine. 5-Methyltetrahydropteroyltri-L-glutamate + L-Homocysteine <=> Tetrahydropteroyltri-L-glutamate + L-Methionine (R04405, EC 2.1.1.14). Catalysed by 5-methyltetrahydropteroyltriglutamate--homocysteine methyltransferase: O3M_24630.
D-Glycerate <=> 2-Phospho-D-glycerate. D-Glycerate + ATP <=> 2-Phospho-D-glycerate + ADP (R08572, EC 2.7.1.165). Catalysed by glycerate 2-kinase: O3M_03365, O3M_18905.
2-Phospho-D-glycerate <=> Phosphoenolpyruvate. 2-Phospho-D-glycerate <=> Phosphoenolpyruvate + H2O (R00658, EC 4.2.1.11). Catalysed by enolase 1/2/3: eno (O3M_05660).
2-Phospho-D-glycerate <=> 3-Phospho-D-glycerate (R01518, EC 5.4.2.11, 5.4.2.12). Catalysed by 2,3-bisphosphoglycerate-dependent phosphoglycerate mutase: gpmA (O3M_17875); 2,3-bisphosphoglycerate-independent phosphoglycerate mutase: O3M_00795; 2,3-bisphosphoglycerate-dependent phosphoglycerate mutase: O3M_21470.
Ammonia <=> Carbamoyl phosphate. ATP + Ammonia + HCO3- <=> ADP + Carbamoyl phosphate + H2O (R00150, EC 2.7.2.2). Catalysed by carbamate kinase: O3M_05140, O3M_18870, O3M_19865.
Ammonia <=> L-Glutamine. L-Glutamine + H2O <=> L-Glutamate + Ammonia (R00256, EC 3.5.1.2, 6.3.5.5). Catalysed by glutaminase: O3M_12820, O3M_19040; carbamoyl-phosphate synthase large subunit: carB; carbamoyl-phosphate synthase small subunit: O3M_21285.
L-Proline <=> (S)-1-Pyrroline-5-carboxylate. L-Proline + NAD+ <=> (S)-1-Pyrroline-5-carboxylate + NADH + H+ (R01248, EC 1.5.1.2). Catalysed by pyrroline-5-carboxylate reductase: O3M_19565.
L-Proline <=> (S)-1-Pyrroline-5-carboxylate. L-Proline + NADP+ <=> (S)-1-Pyrroline-5-carboxylate + NADPH + H+ (R01251, EC 1.5.1.2). Catalysed by pyrroline-5-carboxylate reductase: O3M_19565.
L-Proline <=> (S)-1-Pyrroline-5-carboxylate. L-Proline + Quinone <=> (S)-1-Pyrroline-5-carboxylate + Hydroquinone (R01253, EC 1.5.5.2). Catalysed by RHH-type transcriptional regulator, proline utilization regulon repressor / proline dehydrogenase / delta 1-pyrroline-5-carboxylate dehydrogenase: putA (O3M_15890).
ATP + Glycerol <=> ADP + sn-Glycerol 3-phosphate (R00847, EC 2.7.1.30). Catalysed by glycerol kinase: glpK (O3M_24155).
Links Glycerol and Glycerone. Glycerol + NAD+ <=> Glycerone + NADH + H+ (R01034, EC 1.1.1.6). Catalysed by glycerol dehydrogenase: gldA (O3M_24020).
Phosphatidate <=> CDP-diacylglycerol. CDP-diacylglycerol + H2O <=> CMP + Phosphatidate (R01797, EC 3.6.1.26). Catalysed by CDP-diacylglycerol pyrophosphatase: O3M_24195.
CDP-diacylglycerol <=> Phosphatidylserine. CDP-diacylglycerol + L-Serine <=> CMP + Phosphatidylserine (R01800, EC 2.7.8.8). Catalysed by CDP-diacylglycerol---serine O-phosphatidyltransferase: pssA (O3M_06520).
Phosphatidylserine <=> Phosphatidylethanolamine. Phosphatidylserine <=> Phosphatidylethanolamine + CO2 (R02055, EC 4.1.1.65). Catalysed by phosphatidylserine decarboxylase: psd (O3M_22735).
Phosphatidate <=> CDP-diacylglycerol. CTP + Phosphatidate <=> Diphosphate + CDP-diacylglycerol (R01799, EC 2.7.7.41). Catalysed by phosphatidate cytidylyltransferase: O3M_13425, cdsA (O3M_20595).
Phosphatidate <=> 1-Acyl-sn-glycerol 3-phosphate. Phosphatidate + CoA <=> 1-Acyl-sn-glycerol 3-phosphate + Acyl-CoA (R02241, EC 2.3.1.51). Catalysed by 1-acyl-sn-glycerol-3-phosphate acyltransferase: O3M_03875.
1,2-Diacyl-sn-glycerol <=> Phosphatidate. ATP + 1,2-Diacyl-sn-glycerol <=> ADP + Phosphatidate (R02240, EC 2.7.1.107). Catalysed by diacylglycerol kinase (ATP): O3M_23565.
Phosphatidylcholine <=> (9Z,12Z,15Z)-Octadecatrienoic acid. Phosphatidylcholine + H2O <=> 1-Acyl-sn-glycero-3-phosphocholine + (9Z,12Z,15Z)-Octadecatrienoic acid (R07859, EC 3.1.1.4). Catalysed by phospholipase A1/A2: O3M_24670.
Phosphatidylcholine <=> (9Z,12Z,15Z)-Octadecatrienoic acid. Phosphatidylcholine + H2O <=> 2-Acyl-sn-glycero-3-phosphocholine + (9Z,12Z,15Z)-Octadecatrienoic acid (R07860, EC 3.1.1.32). Catalysed by phospholipase A1/A2: O3M_24670.
ADP <=> ATP. ATP + NDP <=> ADP + Nucleoside triphosphate (R00331, EC 2.7.4.6). Catalysed by nucleoside-diphosphate kinase: ndk (O3M_06870).
